workspaceWorkingMsiModel25Aug (franciscozorrilla/Chalmers-iGEM2018): Cholesterol biosynthesis 3  (Kandustch-Russell pathway)
Organism: an organism or community that the file does not name
16 reactions.

1. HMR_1535, EC 1.3.1.72
   m02039c + m02336c + m02555c → m00609c + m02554c

2. Sterol 14Alpha-Demethylase, EC 1.14.13.70
   m00609c + m02039c + m02555c + m02630c → m00940c + m02040c + m02554c

3. Sterol 14Alpha-Demethylase, EC 1.14.13.70
   m00940c + m02039c + m02555c + m02630c → m00938c + 2 m02040c + m02554c

4. Sterol 14Alpha-Demethylase, EC 1.14.13.70
   m00938c + m02039c + m02555c + m02630c → m00942c + m01833c + m02040c + m02554c

5. Delta14-Sterol Reductase, EC 1.3.1.70
   m00942c + m02039c + m02555c → m00943c + m02554c

6. Methylsterol Monooxygenase, EC 1.14.13.72
   m00943c + m02039c + m02555c + m02630c → m00962c + m02040c + m02554c

7. Methylsterol Monooxygenase, EC 1.14.13.72
   m00962c + m02039c + m02555c + m02630c → m00958c + 2 m02040c + m02554c

8. Methylsterol Monooxygenase, EC 1.14.13.72
   m00958c + m02039c + m02555c + m02630c → m00954c + m02040c + m02554c

9. 3Beta-Hydroxysteroid-4Alpha-Carboxylate 3-Dehydrogenase (Decarboxylating), EC 1.1.1.170
   m00954c + m02554c → m00966c + m01596c + m02039c + m02555c

10. 3Beta-Hydroxysteroid 3-Dehydrogenase, EC 1.1.1.270
   m00966c + m02039c + m02555c → m00967c + m02554c

11. Methylsterol Monooxygenase, EC 1.14.13.72
   m00967c + m02039c + m02555c + m02630c → m00964c + m02040c + m02554c

12. Methylsterol Monooxygenase, EC 1.14.13.72
   m00964c + m02039c + m02555c + m02630c → m00960c + 2 m02040c + m02554c

13. Methylsterol Monooxygenase, EC 1.14.13.72
   m00960c + m02039c + m02555c + m02630c → m00956c + m02040c + m02554c

14. 3Beta-Hydroxysteroid-4Alpha-Carboxylate 3-Dehydrogenase (Decarboxylating), EC 1.1.1.170
   m00956c + m02554c → m01068c + m01596c + m02039c + m02555c

15. 3Beta-Hydroxysteroid 3-Dehydrogenase, EC 1.1.1.270
   m01068c + m02039c + m02555c → m01449c + m02554c

16. HMR_1553, EC 5.3.3.5
   m01449c → m02343c